Organism: Rattus norvegicus
Category: Metabolic

Description:
A triglyceride (TG, triacylglycerol, TAG, or triacylglyceride) is an ester derived from glycerol and three fatty acids. Triglycerides are the main constituents of body fat in humans and other animals, as well as vegetable fat. They are also present in the blood to enable the bidirectional transference of adipose fat and blood glucose from the liver, and are a major component of human skin oils (Wikipedia). De novo biosynthesis of triglycerides is also known as the phosphatidic acid pathway, and it is mainly associated with the liver and adipose tissue. All membrane-localized enzymes are coloured dark green in the image. First, dihydroxyacetone phosphate (or glycerone phosphate) from glycolysis is used by the cytosolic enzyme glycerol-3-phosphate dehydrogenase [NAD(+)] to synthesize sn-glycerol 3-phosphate. Second, the mitochondrial outer membrane enzyme glycerol-3-phosphate acyltransferase esterifies an acyl-group to the sn-1 position of sn-glycerol 3-phosphate to form 1-acyl-sn-glycerol 3-phosphate (lysophosphatidic acid or LPA). The next three steps are localized to the endoplasmic reticulum membrane. The enzyme 1-acyl-sn-glycerol-3-phosphate acyltransferase converts LPA into phosphatidic acid (1,2-diacyl-sn-glycerol 3-phosphate) by esterifying an acyl-group to the sn-2 position of the glycerol backbone. Next, magnesium-dependent phosphatidate phosphatase catalyzes the conversion of phosphatidic acid into diacylglycerol. Last, the enzyme diacylglycerol O-acyltransferase synthesizes triacylglycerol from diacylglycerol and a fatty acyl-CoA.

Reactions:
1. NADH + Dihydroxyacetone phosphate + Hydrogen Ion => NAD + Glycerol 3-phosphate; catalyst: Glycerol-3-phosphate dehydrogenase [NAD(+)], cytoplasmic (Gpd1l)
2. Eicosanoyl-CoA + Glycerol 3-phosphate => Coenzyme A + LPA(20:0/0:0); catalyst: Glycerol-3-phosphate acyltransferase 2, mitochondrial (Gpat2)
3. Transport: LPA(20:0/0:0) [Mitochondrial Outer Membrane] => LPA(20:0/0:0) [Endoplasmic Reticulum Membrane]
4. LPA(20:0/0:0) + Isotetradecanoyl-CoA => Coenzyme A + PA(20:0/i-14:0); catalyst: 1-acylglycerol-3-phosphate O-acyltransferase 1
5. Water + PA(20:0/i-14:0) => DG(20:0/i-14:0/0:0) + Phosphate; catalyst: Lipin 2
6. DG(20:0/i-14:0/0:0) + Isoheptadecanoyl-CoA => Coenzyme A + TG(20:0/i-14:0/i-17:0); catalyst: Diacylglycerol O-acyltransferase (Dgat1)

Linked pathways:
Glycolysis via Dihydroxyacetone phosphate

Proteins:
Glycerol-3-phosphate dehydrogenase [NAD(+)] (Gpd1l, D3ZAP9); Glycerol-3-phosphate acyltransferase 2, mitochondrial (Gpat2, D3ZI76); 1-acylglycerol-3-phosphate O-acyltransferase 1; Lipin 2; Diacylglycerol O-acyltransferase 1 (Dgat1, Q9ERM3)

Metabolites:
Coenzyme A; DG(20:0/i-14:0/0:0); Dihydroxyacetone phosphate; Eicosanoyl-CoA; Glycerol 3-phosphate; Hydrogen Ion; Isoheptadecanoyl-CoA; Isotetradecanoyl-CoA; LPA(20:0/0:0); NAD; NADH; PA(20:0/i-14:0); Phosphate; TG(20:0/i-14:0/i-17:0); Water

Pathway: De Novo Triacylglycerol Biosynthesis TG(20:0/i-14:0/i-17:0) (SMP0105678, PW106719)